One subsystem of Gut microbiome atlas model msp_0031, a genome-scale metabolic model of Bacteroides stercoris (metagenomic species pangenome msp_0031): 12 reactions.
The model file names no subsystems; reactions are grouped by the subsystem or pathway that their identifiers have in BiGG, VMH, KEGG or MetaCyc, so a group may be only a fragment of its pathway.

1. Glycerol:NAD+ oxidoreductase, EC 1.1.1.1, 1.1.1.2, 1.1.1.21, 1.1.1.72
   NADH + H+ + D-Glyceraldehyde => NAD + Glycerol  (cytosol)

2. ATP:glycerol 3-phosphotransferase, EC 2.7.1.30
   ATP + Glycerol => ADP + Glycerol-3-phosphate  (cytosol)

3. acyl-CoA:sn-glycerol-3-phosphate 1-O-acyltransferase, EC 2.3.1.15
   Glycerol-3-phosphate + Acyl-CoA => CoA + 1-Acyl-sn-glycerol 3-phosphate  (cytosol)

4. 1-acylglycerol-3-phosphate O-acyltransferase, EC 2.3.1.51
   1-Acyl-sn-glycerol 3-phosphate + Acyl-CoA => CoA + 1,2-diacyl-sn-glycerol 3-phosphate  (cytosol)

5. Glycerol:NADP+ oxidoreductase, EC 1.1.1.1, 1.1.1.2, 1.1.1.21, 1.1.1.72
   NADPH + H+ + D-Glyceraldehyde => NADP + Glycerol  (cytosol)

6. propane-1,3-diol:NAD+ 1-oxidoreductase, EC 1.1.1.202
   NADH + H+ + 3-Hydroxypropanal => NAD + 1,3-Propanediol  (cytosol)

7. Phosphatidylglycerol:membrane-derived-oligosaccharide-D-glucose, EC 2.7.8.20
   Phosphatidylglycerol + Diglucosyl-diacylglycerol <=> 1,2-Diacyl-sn-glycerol + Glycerophosphoglycoglycerolipid  (cytosol)

8. ATP:1,2-diacylglycerol 3-phosphotransferase, EC 2.7.1.107
   ATP + 1,2-Diacyl-sn-glycerol => ADP + 1,2-diacyl-sn-glycerol 3-phosphate  (cytosol)

9. 1,2-Diacyl-sn-glycerol acylhydrolase, EC 3.1.1.3, 3.1.1.79
   H2O + 1,2-Diacyl-sn-glycerol => Carboxylic acid + H+ + Glyceride  (cytosol)

10. UDPglucose:1,2-diacylglycerol 3-D-glucosyltransferase, EC 2.4.1.157
   UDP-glucose + 1,2-Diacyl-sn-glycerol <=> UDP + Glcbeta1->3acyl2Gro  (cytosol)

11. UDP-sulfoquinovose:diacylglycerol alpha-D-sulfoquinovosyltransferase, EC 2.4.1.-
   UDP-6-sulfoquinovose + 1,2-Diacyl-sn-glycerol <=> UDP + SQDG  (cytosol)

12. Digalactosyl-diacylglycerol galactohydrolase, EC 3.2.1.22
   H2O + DGDG => Galactose + MGDG  (cytosol)

Subsystem: Glycerolipid metabolism